One subsystem of AGORA 1.03 Staphylococcus pettenkoferi VCU012, a genome-scale metabolic model of Staphylococcus pettenkoferi VCU012: 3 reactions and 2 genes.

- 6,7-dihydrobiopterin + proton + Nicotinamide adenine dinucleotide - reduced → Nicotinamide adenine dinucleotide + 5,6,7,8-tetrahydrobiopterin in the cytosol. 6, 7-Dihydropteridine Reductase (EC 1.5.1.34), encoded by g.28242.CDS.721.
- GTP + Water → 7,8-dihydroneopterin 3-triphosphate(4-) + Formate + proton in the cytosol. GTP Cyclohydrolase I (EC 3.5.4.16), encoded by 904314.5.peg.1629.
- 6,7-dihydrobiopterin + proton + Nicotinamide adenine dinucleotide phosphate - reduced → Nicotinamide adenine dinucleotide phosphate + 5,6,7,8-tetrahydrobiopterin in the cytosol. NADPH:6, 7-Dihydropteridine Oxidoreductase Ec:1.5.1.34, encoded by g.28242.CDS.721.

Subsystem: Tetrahydrobiopterin metabolism